Cell wall biosynthesis in Escherichia coli 96 0427
Subsystem of AGORA2 Escherichia coli 96 0427, a genome-scale metabolic model of Escherichia coli 96 0427, version 2.01. It holds 39 reactions and 37 genes.

- CMP + 2 H+ + Plasmenylethanolamine <=> 1-Alkenyl-2-acylglycerol + CDP-ethanolamine(1-) in the cytosol. R07384, encoded by WP_000964134.1 or BB96_RS23875.
- Ethanolamine => Acetaldehyde + Ammonium in the cytosol. Ethanolamine ammonia-lyase (EC 4.3.1.7), encoded by (BB96_RS09635 or WP_000769961.1) or (WP_000372370.1 or BB96_RS09640) or (BB96_RS17565 or WP_000423729.1).
- Ethanolamine + phosphate => (2-Aminoethyl)phosphonate + Hydrogen peroxide in the cytosol. Ethanolamine phosphorylase (EC 4.99.1.-), encoded by BB96_RS05390.
- Acetyl-CoA + D-Glucosamine 1-phosphate => N-Acetyl-D-glucosamine 1-phosphate + CoA + H+ in the cytosol. glucosamine-1-phosphate N-acetyltransferase (EC 2.3.1.157), encoded by 1005411.3.4630_5_4.peg.
- ATP + Ammonium + Undecaprenyl-diphospho-N-acetylmuramoyl-(N-acetylglucosamine)-L-alanyl-D-glutamyl-L-lysyl-D-alanyl-D-alanine => ADP + H+ + phosphate + Undecaprenyl-diphospho-N-acetylmuramoyl-(N-acetylglucosamine)-L-alanyl-D-glutaminyl-L-lysyl-D-alanyl-D-alanine in the cytosol. glutamine synthetase (uaaAgld) (EC 6.3.1.2), encoded by BB96_RS02660.
- 3-hydroxyadipyl-CoA + NAD+ => 2 H+ + NADH + 3-Oxoadipyl-CoA in the cytosol. 3-hydroxybutyryl-CoA dehydrogenase (EC 1.1.1.157), no gene assigned.
- Glycerol 3-phosphate + fa6coa,Iso-C16:0 CoA Isohexadecanoyl-CoA <=> 1-hexadecanoyl-sn-glycerol 3-phosphate + CoA in the cytosol. Hexadecanoyl(palmitoyl)-glycerol-3-phosphate O-acyltransferase, encoded by (BB96_RS01770 or WP_001272796.1) or (BB96_RS06760 and BB96_RS17855).
- D-Glucosamine 1-phosphate <=> D-Glucosamine 6-phosphate in the cytosol. phosphoglucosamine mutase (EC 5.4.2.10), encoded by 1005411.3.3989_3.peg.
- Glycerol 3-phosphate + Stearoyl-CoA (n-C18:0CoA) => 1-octadecanoyl-sn-glycerol 3-phosphate + CoA in the cytosol. Stearoyl-glycerol-3-phosphate O-acyltransferase, encoded by (WP_001272796.1 or BB96_RS01770) or (BB96_RS06760 and BB96_RS17855).
- Glycerol 3-phosphate + Tetradecanoyl-CoA (n-C14:0CoA) <=> 1-tetradecanoyl-sn-glycerol 3-phosphate + CoA in the cytosol. Tetradecanoyl-CoA(myristoyl)-glycerol-3-phosphate O-acyltransferase, encoded by (BB96_RS01770 or WP_001272796.1) or (BB96_RS17855 and BB96_RS06760).
- dTDP-4-dehydro-6-deoxy-alpha-D-glucose(2-) + L-glutamate => 2-Oxoglutarate + dTDP-4-amino-4,6-dideoxy-D-galactose in the cytosol. dTDP-4-amino-4,6-dideoxy-D-glucose transaminase (EC 2.6.1.59), encoded by BB96_RS03010.
- Acetyl-CoA + dTDP-4-amino-4,6-dideoxy-D-galactose => CoA + dTDP-4-acetamido-4,6-dideoxy-D-galactose + H+ in the cytosol. dTDP-4-amino-4,6-dideoxy-D-glucose acetyltransferase (EC 2.3.1.210), encoded by BB96_RS03015.
- dTDP-4-dehydro-6-deoxy-alpha-D-glucose(2-) => dTDP-4-dehydro-6-deoxy-L-mannose(2-) in the cytosol. DTDP-4-Dehydrorhamnose 3, 5-Epimerase (EC 5.1.3.13), no gene assigned.
- Myristoyllipoteichoic acid (n=24), linked, unsubstituted + 24 UDP-N-acetyl-alpha-D-glucosamine(2-) <=> 24 H+ + Myristoyllipoteichoic acid (n=24), linked, N-acetyl-D-glucosamine + 24 UDP in the cytosol. myristoyl-lipoteichoic acid synthesis (n=24), linked, N-acetylglucosamine substituted (EC 2.7.8.-), encoded by BB96_RS03045.
- Palmitoyllipoteichoic acid (n=24), linked, unsubstituted + 24 UDP-N-acetyl-alpha-D-glucosamine(2-) <=> 24 H+ + Palmitoyllipoteichoic acid (n=24), linked, N-acetyl-D-glucosamine + 24 UDP in the cytosol. palmitoyl-lipoteichoic acid synthesis (n=24), linked, N-acetylglucosamine substituted (EC 2.7.8.-), encoded by BB96_RS03045.
- Stearoyllipoteichoic acid (n=24), linked, unsubstituted + 24 UDP-N-acetyl-alpha-D-glucosamine(2-) <=> 24 H+ + Stearoyllipoteichoic acid (n=24), linked, N-acetyl-D-glucosamine + 24 UDP in the cytosol. stearoyl-lipoteichoic acid synthesis (n=24), linked, N-acetylglucosamine substituted (EC 2.7.8.-), encoded by BB96_RS03045.
- Anteisopentadecanoyllipoteichoic acid (n=24), linked, unsubstituted + 24 UDP-N-acetyl-alpha-D-glucosamine(2-) <=> Anteisopentadecanoyllipoteichoic acid (n=24), linked, N-acetyl-D-glucosamine + 24 H+ + 24 UDP in the cytosol. anteisopentadecanoyl-lipoteichoic acid synthesis (n=24), linked, N-acetylglucosamine substituted (EC 2.7.8.-), encoded by BB96_RS03045.
- Anteisoheptadecanoyllipoteichoic acid (n=24), linked, unsubstituted + 24 UDP-N-acetyl-alpha-D-glucosamine(2-) <=> Anteisoheptadecanoyllipoteichoic acid (n=24), linked, N-acetyl-D-glucosamine + 24 H+ + 24 UDP in the cytosol. anteisoheptadecanoyl-lipoteichoic acid synthesis (n=24), linked, N-acetylglucosamine substituted (EC 2.7.8.-), encoded by BB96_RS03045.
- Isotetradecanoyllipoteichoic acid (n=24), linked, unsubstituted + 24 UDP-N-acetyl-alpha-D-glucosamine(2-) <=> 24 H+ + Isotetradecanoyllipoteichoic acid (n=24), linked, N-acetyl-D-glucosamine + 24 UDP in the cytosol. isotetradecanoyl-lipoteichoic acid synthesis (n=24), linked, N-acetylglucosamine substituted (EC 2.7.8.-), encoded by BB96_RS03045.
- Isopentadecanoyllipoteichoic acid (n=24), linked, unsubstituted + 24 UDP-N-acetyl-alpha-D-glucosamine(2-) <=> 24 H+ + Isopentadecanoyllipoteichoic acid (n=24), linked, N-acetyl-D-glucosamine + 24 UDP in the cytosol. isopentadecanoyl-lipoteichoic acid synthesis (n=24), linked, N-acetylglucosamine substituted (EC 2.7.8.-), encoded by BB96_RS03045.
- Isohexadecanoyllipoteichoic acid (n=24), linked, unsubstituted + 24 UDP-N-acetyl-alpha-D-glucosamine(2-) <=> 24 H+ + Isohexadecanoyllipoteichoic acid (n=24), linked, N-acetyl-D-glucosamine + 24 UDP in the cytosol. isohexadecanoyl-lipoteichoic acid synthesis (n=24), linked, N-acetylglucosamine substituted (EC 2.7.8.-), encoded by BB96_RS03045.
- Isoheptadecanoyllipoteichoic acid (n=24), linked, unsubstituted + 24 UDP-N-acetyl-alpha-D-glucosamine(2-) <=> 24 H+ + Isoheptadecanoyllipoteichoic acid (n=24), linked, N-acetyl-D-glucosamine + 24 UDP in the cytosol. isoheptadecanoyl-lipoteichoic acid synthesis (n=24), linked, N-acetylglucosamine substituted (EC 2.7.8.-), encoded by BB96_RS03045.
- H+ + NADPH + UDP-N-acetyl-3-O-(1-carboxyvinyl)-D-glucosamine => NADP+ + UDP-N-acetylmuramate in the cytosol. UDP-N-acetylenolpyruvoylglucosamine reductase (EC 1.1.1.158), encoded by WP_001016661.1 or BB96_RS02125.
- L-alanine + ATP + UDP-N-acetylmuramate => ADP + H+ + phosphate + UDP-N-acetylmuramoyl-L-alanine in the cytosol. UDP-N-acetylmuramoyl-L-alanine synthetase (EC 6.3.2.8), encoded by BB96_RS23855 or (WP_000044849.1 or WP_000919231.1).
- ATP + D-Glutamate + UDP-N-acetylmuramoyl-L-alanine => ADP + H+ + phosphate + UDP-N-acetylmuramoyl-L-alanyl-D-glutamate in the cytosol. UDP-N-acetylmuramoyl-L-alanyl-D-glutamate synthetase (EC 6.3.2.9), encoded by BB96_RS23870.
- ATP + L-lysine + UDP-N-acetylmuramoyl-L-alanyl-D-glutamate <=> ADP + H+ + phosphate + UDP-N-acetylmuramoyl-L-alanyl-alpha-D-glutamyl-L-lysine in the cytosol. UDP-N-acetylmuramoyl-L-alanyl-D-glutamate:L-lysine ligase, encoded by WP_000192748.1 or BB96_RS07480.
- meso-2,6-Diaminoheptanedioate + ATP + UDP-N-acetylmuramoyl-L-alanyl-D-glutamate => ADP + H+ + phosphate + UDP-N-acetylmuramoyl-L-alanyl-D-gamma-glutamyl-meso-2,6-diaminopimelate in the cytosol. UDP-N-acetylmuramoyl-L-alanyl-D-glutamyl-meso-2,6-diaminopimelate synthetase (EC 6.3.2.13), encoded by BB96_RS23885.
- D-Alanyl-D-alanine + ATP + UDP-N-acetylmuramoyl-L-alanyl-D-gamma-glutamyl-meso-2,6-diaminopimelate => ADP + H+ + phosphate + UDP-N-acetylmuramoyl-L-alanyl-D-glutamyl-meso-2,6-diaminopimeloyl-D-alanyl-D-alanine in the cytosol. UDP-N-acetylmuramoyl-L-alanyl-D-glutamyl-meso-2,6-diaminopimeloyl-D-alanyl-D-alanine synthetase (EC 6.3.2.15), no gene assigned.
- Undecaprenyl phosphate + UDP-N-acetylmuramoyl-L-alanyl-D-glutamyl-meso-2,6-diaminopimeloyl-D-alanyl-D-alanine => Undecaprenyl-diphospho-N-acetylmuramoyl-L-alanyl-D-glutamyl-meso-2,6-diaminopimeloyl-D-alanyl-D-alanine + UMP in the cytosol. phospho-N-acetylmuramoyl-pentapeptide-transferase (meso-2,6-diaminopimelate) (EC 2.7.8.13), encoded by BB96_RS23875 or WP_000964134.1.
- UDP-N-acetyl-alpha-D-glucosamine(2-) + Undecaprenyl-diphospho-N-acetylmuramoyl-L-alanyl-D-glutamyl-meso-2,6-diaminopimeloyl-D-alanyl-D-alanine => H+ + Undecaprenyl-diphospho-N-acetylmuramoyl-(N-acetylglucosamine)-L-ala-D-glu-meso-2,6-diaminopimeloyl-D-ala-D-ala + UDP in the cytosol. UDP-N-acetylglucosamine-N-acetylmuramyl-(pentapeptide)pyrophosphoryl-undecaprenol N-acetylglucosamine transferase (EC 2.4.1.227), encoded by WP_001275836.1 or BB96_RS23860.
- ATP + Ammonium + Undecaprenyl-diphospho-N-acetylmuramoyl-(N-acetylglucosamine)-L-ala-D-glu-meso-2,6-diaminopimeloyl-D-ala-D-ala => ADP + H+ + phosphate + Undecaprenyl-diphospho-N-acetylmuramoyl-(N-acetylglucosamine)-L-alanyl-D-glutaminyl-meso-2,6-diaminopimeloyl-D-alanyl-D-alanine in the cytosol. glutamine synthetase (uaagmda) (EC 6.3.1.2), encoded by BB96_RS02660.
- Peptidoglycan polymer (n-1 subunits) + H+ + Undecaprenyl-diphospho-N-acetylmuramoyl-(N-acetylglucosamine)-L-ala-D-glu-meso-2,6-diaminopimeloyl-D-ala-D-ala => Peptidoglycan polymer (n subunits) + CO2 + Undecaprenyl diphosphate in the cytosol. Peptidoglycan subunit synthesis, encoded by BB96_RS23585 or BB96_RS05300.
- H2O + Undecaprenyl diphosphate => H+ + phosphate + Undecaprenyl phosphate in the cytosol. undecaprenyl-diphosphatase (EC 3.6.1.27), encoded by BB96_RS06770 or WP_001281927.1 or WP_001301859.1.
- UDP-N-acetyl-alpha-D-glucosamine(2-) + Undecaprenyl phosphate => UMP + Undecaprenyl diphospho N-acetyl-glucosamine in the cytosol. UDP-N-acetylglucosamine:undecaprenylphosphate N-acetylglucosamine -1-phosphate transferase (EC 2.7.8.33), encoded by BB96_RS03045.
- UDP-N-acetylmuramoyl-L-alanyl-gamma-D-glutamyl-L-lysyl-D-alanyl-D-alanine + Undecaprenyl phosphate => Undecaprenyl-diphospho-N-acetylmuramoyl-L-alanyl-gamma-D-glutamyl-L-lysyl-D-alanyl-D-alanine + UMP in the cytosol. phospho-N-acetylmuramoyl-pentapeptide-transferase (gamma-glutamate) (EC 2.7.8.13), encoded by BB96_RS23875 or WP_000964134.1.
- Undecaprenyl-diphospho-N-acetylmuramoyl-L-alanyl-gamma-D-glutamyl-L-lysyl-D-alanyl-D-alanine + UDP-N-acetyl-alpha-D-glucosamine(2-) => H+ + Undecaprenyl-diphospho-N-acetylmuramoyl-(N-acetylglucosamine)-L-alanyl-gamma-D-glutamyl-L-lysyl-D-alanyl-D-alanine + UDP in the cytosol. UDP-N-acetylglucosamine-N-acetylmuramyl-(pentapeptide)pyrophosphoryl-undecaprenol N-acetylglucosamine transferase (EC 2.4.1.227), encoded by BB96_RS23860 or WP_001275836.1.
- ATP + Ammonium + Undecaprenyl-diphospho-N-acetylmuramoyl-(N-acetylglucosamine)-L-alanyl-gamma-D-glutamyl-L-lysyl-D-alanyl-D-alanine => ADP + H+ + phosphate + Undecaprenyl-diphospho-N-acetylmuramoyl-(N-acetylglucosamine)-L-alanyl-D-isoglutaminyl-L-lysyl-D-alanyl-D-alanine in the cytosol. glutamine synthetase (uaaGgla) (EC 6.3.1.2), encoded by BB96_RS02660.
- Farnesyl diphosphate + 8 Isopentenyl diphosphate => 8 Diphosphate + Undecaprenyl diphosphate in the cytosol. Undecaprenyl diphosphate synthase (EC 2.5.1.31), encoded by BB96_RS23470.
- 2-Octaprenyl-6-methoxy-1,4-benzoquinone + S-Adenosyl-L-methionine => 2-Octaprenyl-3-methyl-6-methoxy-1,4-benzoquinone + S-Adenosyl-L-homocysteine + H+ in the cytosol. URFGTT (EC 2.1.1.-), encoded by 1005411.3.4723_13.peg.

Genes: BB96_RS03045, WP_000192748.1, BB96_RS07480, WP_000964134.1, BB96_RS23875, BB96_RS09635, WP_000769961.1, WP_000372370.1, BB96_RS09640, BB96_RS17565, WP_000423729.1, BB96_RS05390, 1005411.3.4630_5_4.peg, BB96_RS02660, BB96_RS01770, WP_001272796.1, BB96_RS06760, BB96_RS17855, BB96_RS23585, BB96_RS05300, 1005411.3.3989_3.peg, BB96_RS03015, BB96_RS03010, BB96_RS23885, BB96_RS23860, WP_001275836.1, BB96_RS23870, BB96_RS23855, WP_000044849.1, WP_000919231.1, WP_001016661.1, BB96_RS02125, BB96_RS06770, WP_001281927.1, WP_001301859.1, BB96_RS23470, 1005411.3.4723_13.peg